A KEGG organism pathway
Organism: Arthrobacter sp. Hiyo8 (Prokaryotes > Bacteria > Actinomycetota > Arthrobacter)
Derived from the reference map by orthology, which does not show that the pathway is active here.

Interactions and regulation (reference wiring, genes placed by orthology):
  beta-Lactam antibiotics inhibits AHiyo8_11970 [ftsI].
  beta-Lactam antibiotics indirectly activates AHiyo8_53100 [oppA] group (AHiyo8_53100 [oppA], AHiyo8_53110 [oppB], AHiyo8_53150 [oppD], AHiyo8_53160 [oppF]).
  beta-Lactam antibiotics activates AHiyo8_11080 [blaR1].
  AHiyo8_11080 [blaR1] inhibits AHiyo8_11070 [blaI].
  AHiyo8_53100 [oppA] group indirectly activates AHiyo8_39670 [nagZ]/AHiyo8_52450 [nagZ]/AHiyo8_52460 [nagZ].
  AHiyo8_39670 [nagZ]/AHiyo8_52450 [nagZ]/AHiyo8_52460 [nagZ] indirectly inhibits AHiyo8_11070 [blaI].

Genes:
  AHiyo8_39670: beta-hexosaminidase A [K01207; EC 3.2.1.52]
  AHiyo8_52450: beta-N-acetylglucosaminidase/beta-glucosidase [K01207; EC 3.2.1.52]
  AHiyo8_52460: beta-N-acetylglucosaminidase/beta-glucosidase [K01207; EC 3.2.1.52]
  AHiyo8_53100: dipeptide-binding protein DppE [K15580]
  AHiyo8_53110: glutathione transport system permease protein GsiC [K15581]
  AHiyo8_53150: oligopeptide transport ATP-binding protein OppD [K15583]
  AHiyo8_53160: glutathione import ATP-binding protein GsiA [K10823, K15583]
  AHiyo8_11080: peptidase M56 BlaR1 [K02172]
  AHiyo8_11070: transcriptional regulator BlaI [K02171]
  AHiyo8_11970: penicillin-binding protein PbpB [K03587; EC 3.4.16.4]

The pathway described above: beta-Lactam resistance - Arthrobacter sp. Hiyo8
KEGG pathway arh01501
Class: Human Diseases > Drug resistance: antimicrobial
